Nucleotide sugar metabolism in Bacillus cereus G9241
Subsystem of AGORA2 Bacillus cereus G9241, a genome-scale metabolic model of Bacillus cereus G9241, version 2.01. It holds 8 reactions and 17 genes.

reaction | equation | compartment | EC | gene rule | PMID
ATOGPDMT: S-adenosyl-L-methionine:dTDP-3-amino-3,4,6-trideoxy-alpha-D-glucopyranose 3-N,N-dimethyltransferase | 2 S-Adenosyl-L-methionine + dTDP-3-amino-3,4,6-trideoxy-alpha-D-glucose ⇌ 2 S-Adenosyl-L-homocysteine + dTDP-alpha-D-desosamine + 2 H+ | cytosol | - | WP_000428850.1 or AQ16_RS06835 | -
ODDOMMT: S-adenosyl-L-methionine:dTDP-4-oxo-2,6-dideoxy-L-mannose methyltransferase | S-Adenosyl-L-methionine + dTDP-4-oxo-2,6-dideoxy-L-mannose ⇌ S-Adenosyl-L-homocysteine + dTDP-3-methyl-4-oxo-2,6-dideoxy-L-glucose + H+ | cytosol | - | AQ16_RS06835 or WP_000428850.1 | -
DDOGE: CDP-3,6-dideoxy-D-glucose 2-epimerase | CDP-3,6-dideoxy-D-glucose ⇌ CDP-3,6-dideoxy-D-mannose | cytosol | - | WP_001978707.1 or WP_001971578.1 or AQ16_RS14535 or AQ16_RS28435 or AQ16_RS14195 or WP_001976971.1 | -
G1PAT: ADP:glucose-1-phosphate adenylyltransferase | ADP + D-Glucose 1-phosphate + H+ ⇌ ADP alpha-D-glucoside(2-) + phosphate | cytosol | - | WP_000107513.1 | -
G1PTT: Glucose-1-Phosphate Thymidylyltransferase | dTTP + D-Glucose 1-phosphate + H+ → dTDP-glucose(2-) + Diphosphate | cytosol | 2.7.7.24 | AQ16_RS06805 | -
TDPGDH: DTDPglucose 4, 6-Dehydratase | dTDP-glucose(2-) → dTDP-4-dehydro-6-deoxy-alpha-D-glucose(2-) + H2O | cytosol | 4.2.1.46 | AQ16_RS10570 or AQ16_RS06795 or WP_002194700.1 | -
R5PAT: ADP:D-ribose-5-phosphate adenylyltransferase | ADP + H+ + alpha-D-Ribose 5-phosphate ⇌ ADPribose + phosphate | cytosol | - | WP_001978721.1 or AQ16_RS14160 | -
R5PPT: ATP:D-ribose-5-phosphate 1-phosphotransferase | ATP + alpha-D-Ribose 5-phosphate ⇌ ADP + H+ + D-Ribose 1,5-bisphosphate | cytosol | - | WP_000280861.1 or AQ16_RS13890 | -

Genes: WP_000428850.1, AQ16_RS06835, WP_001978707.1, WP_001971578.1, AQ16_RS14535, AQ16_RS28435, AQ16_RS14195, WP_001976971.1, WP_000107513.1, AQ16_RS06805, WP_001978721.1, AQ16_RS14160, WP_000280861.1, AQ16_RS13890, AQ16_RS10570, AQ16_RS06795, WP_002194700.1